Cardiolipin Biosynthesis CL(10:0/a-15:0/20:0/25:0) (SMP0179687, PW181379)

Organism: Homo sapiens
Category: Metabolite Pathway / Metabolic

Summary
Cardiolipin (CL) is an important component of the inner mitochondrial membrane where it constitutes about 20% of the total lipid composition. It is essential for the optimal function of numerous enzymes that are involved in mitochondrial energy metabolism (Wikipedia). Cardiolipin biosynthesis occurs mainly in the mitochondria, but there also exists an alternative synthesis route for CDP-diacylglycerol that takes place in the endoplasmic reticulum. This second route may supplement this pathway. All membrane-localized enzymes are coloured dark green in the image. First, dihydroxyacetone phosphate (or glycerone phosphate) from glycolysis is used by the cytosolic enzyme glycerol-3-phosphate dehydrogenase [NAD(+)] to synthesize sn-glycerol 3-phosphate. Second, the mitochondrial outer membrane enzyme glycerol-3-phosphate acyltransferase esterifies an acyl-group to the sn-1 position of sn-glycerol 3-phosphate to form 1-acyl-sn-glycerol 3-phosphate (lysophosphatidic acid or LPA). Third, the enzyme 1-acyl-sn-glycerol-3-phosphate acyltransferase converts LPA into phosphatidic acid (PA or 1,2-diacyl-sn-glycerol 3-phosphate) by esterifying an acyl-group to the sn-2 position of the glycerol backbone. PA is then transferred to the inner mitochondrial membrane to continue cardiolipin synthesis. Fourth, magnesium-dependent phosphatidate cytidylyltransferase catalyzes the conversion of PA into CDP-diacylglycerol. Fifth, CDP-diacylglycerol--glycerol-3-phosphate 3-phosphatidyltransferase synthesizes phosphatidylglycerophosphate (PGP). Sixth, phosphatidylglycerophosphatase and protein-tyrosine phosphatase dephosphorylates PGP to form phosphatidylglycerol (PG). Last, cardiolipin synthase catalyzes the synthesis of cardiolipin by transferring a phosphatidyl group from a second CDP-diacylglycerol to PG. It requires a divalent metal cation cofactor.

Reactions among these elements
1. Dihydroxyacetone phosphate + NADH => Glycerol 3-phosphate + NAD; enzyme: Glycerol-3-phosphate dehydrogenase [NAD(+)], cytoplasmic (GPD1)
2. Decanoyl-CoA + Glycerol 3-phosphate => Coenzyme A + LysoPA(10:0/0:0); enzyme: Glycerol-3-phosphate acyltransferase (GPAM), glycerol-3-phosphate acyltransferase
3. LysoPA(10:0/0:0) + Anteisopentadecanoyl-CoA => Coenzyme A + PA(10:0/a-15:0); enzyme: 1-Acyl-sn-glycerol-3-phosphate acyltransferase epsilon

Proteins
Glycerol-3-phosphate dehydrogenase [NAD(+)], cytoplasmic (GPD1, P21695); 1-Acyl-sn-glycerol-3-phosphate acyltransferase epsilon (AGPAT5, Q9NUQ2); Phosphatidate cytidylyltransferase 2 (CDS2, O95674); CDP-diacylglycerol--glycerol-3-phosphate 3-phosphatidyltransferase, mitochondrial (PGS1, Q32NB8); Phosphatidylglycerophosphatase and protein-tyrosine phosphatase 1 (PTPMT1, Q8WUK0); Cardiolipin synthase (CRLS1, Q9UJA2); Glycerol-3-phosphate acyltransferase

Genes in the diagram
GPAM

Metabolites
Anteisopentadecanoyl-CoA; CDP-DG(20:0/25:0); Coenzyme A; Cytidine monophosphate; Cytidine triphosphate; Decanoyl-CoA; Dihydroxyacetone phosphate; Glycerol 3-phosphate; Hydrogen Ion; LysoPA(10:0/0:0); NAD; NADH; PA(10:0/a-15:0); PG(16:0/16:0); Phosphate; Pyrophosphate; Water

References
PMID 16678169, PMID 21173190, PMID 22409430, PMID 16460752, PMID 24549054, PMID 7772607, PMID 14702039, PMID 17974005